# Cardiolipin Biosynthesis CL(18:1(9Z)/18:4(6Z,9Z,12Z,15Z)/20:2(11Z,14Z)/22:6(4Z,7Z,10Z,13Z,16Z,19Z)) (PW216749)

Organism: Homo sapiens
Category: Metabolic

## Description
Cardiolipin (CL) is an important component of the inner mitochondrial membrane where it constitutes about 20% of the total lipid composition. It is essential for the optimal function of numerous enzymes that are involved in mitochondrial energy metabolism (Wikipedia). Cardiolipin biosynthesis occurs mainly in the mitochondria, but there also exists an alternative synthesis route for CDP-diacylglycerol that takes place in the endoplasmic reticulum. This second route may supplement this pathway. All membrane-localized enzymes are coloured dark green in the image. First, dihydroxyacetone phosphate (or glycerone phosphate) from glycolysis is used by the cytosolic enzyme glycerol-3-phosphate dehydrogenase [NAD(+)] to synthesize sn-glycerol 3-phosphate. Second, the mitochondrial outer membrane enzyme glycerol-3-phosphate acyltransferase esterifies an acyl-group to the sn-1 position of sn-glycerol 3-phosphate to form 1-acyl-sn-glycerol 3-phosphate (lysophosphatidic acid or LPA). Third, the enzyme 1-acyl-sn-glycerol-3-phosphate acyltransferase converts LPA into phosphatidic acid (PA or 1,2-diacyl-sn-glycerol 3-phosphate) by esterifying an acyl-group to the sn-2 position of the glycerol backbone. PA is then transferred to the inner mitochondrial membrane to continue cardiolipin synthesis. Fourth, magnesium-dependent phosphatidate cytidylyltransferase catalyzes the conversion of PA into CDP-diacylglycerol. Fifth, CDP-diacylglycerol--glycerol-3-phosphate 3-phosphatidyltransferase synthesizes phosphatidylglycerophosphate (PGP). Sixth, phosphatidylglycerophosphatase and protein-tyrosine phosphatase dephosphorylates PGP to form phosphatidylglycerol (PG). Last, cardiolipin synthase catalyzes the synthesis of cardiolipin by transferring a phosphatidyl group from a second CDP-diacylglycerol to PG. It requires a divalent metal cation cofactor.

## Proteins
Glycerol-3-phosphate dehydrogenase [NAD(+)], cytoplasmic (GPD1, P21695); 1-Acyl-sn-glycerol-3-phosphate acyltransferase epsilon (AGPAT5, Q9NUQ2); Phosphatidate cytidylyltransferase 2 (CDS2, O95674); CDP-diacylglycerol--glycerol-3-phosphate 3-phosphatidyltransferase, mitochondrial (PGS1, Q32NB8); Phosphatidylglycerophosphatase and protein-tyrosine phosphatase 1 (PTPMT1, Q8WUK0); Cardiolipin synthase (CRLS1, Q9UJA2); Glycerol-3-phosphate acyltransferase

## Genes in the diagram
GPAM

## Metabolites
Coenzyme A; Cytidine monophosphate; Cytidine triphosphate; Dihydroxyacetone phosphate; Glycerol 3-phosphate; Hydrogen Ion; LysoPA(18:1(9Z)/0:0); NAD; NADH; Oleoyl-CoA; PA(18:1(9Z)/18:4(6Z,9Z,12Z,15Z)); PG(16:0/16:0); Phosphate; Pyrophosphate; Stearidonoyl-CoA; Water

## Reactions among these elements
1. Dihydroxyacetone phosphate + NADH => Glycerol 3-phosphate + NAD; catalysed by Glycerol-3-phosphate dehydrogenase [NAD(+)], cytoplasmic (GPD1)
2. Oleoyl-CoA + Glycerol 3-phosphate => Coenzyme A + LysoPA(18:1(9Z)/0:0); catalysed by Glycerol-3-phosphate acyltransferase (GPAM), glycerol-3-phosphate acyltransferase
3. LysoPA(18:1(9Z)/0:0) + Stearidonoyl-CoA => Coenzyme A + PA(18:1(9Z)/18:4(6Z,9Z,12Z,15Z)); catalysed by 1-Acyl-sn-glycerol-3-phosphate acyltransferase epsilon

## References
PMID 16678169, PMID 21173190, PMID 22409430, PMID 18238778, PMID 16460752